One subsystem of Path2Models BMID000000142765, a genome-scale metabolic model of Corynebacterium halotolerans YIM 70093 = DSM 44683: 1 reaction and 1 gene.
The model assigns no subsystems; reactions are grouped by the KEGG pathway of their KEGG reaction, so a group may be only a fragment of its pathway. Arrows are two-way because the pipeline did not curate directions.

- 2 H(+) + NADH(2-) + flavin mononucleotide ⇌ FMNH2 + NAD(+) in the intracellular. FMNH2:NAD+ oxidoreductase (EC 1.5.1.-, 1.5.1.29, 1.5.1.39, 1.5.1.41, 1.5.1.42), encoded by A605_07990.

Subsystem: Biosynthesis of type II polyketide products